Genome-scale model of Yarrowia lipolytica W29 (yhong075-sketch/iyali26_gem): Lysine biosynthesis
Organism: Yarrowia lipolytica
9 reactions and 10 genes.

- 2-oxoadipic acid + L-glutamate + 2 H+_p+1 <-> 2-oxoglutarate + L-2-aminoadipate in the cytoplasm. 2-aminoadipate transaminase (EC 2.6.1.39), encoded by COBRAProtein18 [YALI1E10210g] or COBRAProtein19 [YALI1E24922g] or COBRAProtein20 [YALI1E34072g].
- H2O + NAD + L-saccharopine + H+_p+1 <-> 2-oxoglutarate + NADH + L-lysine_C6H14N2O2 in the cytoplasm. saccharopine dehydrogenase (NAD, L-lysine forming) (EC 1.5.1.7), encoded by COBRAProtein615 [YALI1B20289g].
- H+_p+1 + NADPH + L-2-aminoadipate <-> H2O + NADP(+)_C21H28N7O17P3 + L-allysine in the cytoplasm. L-aminoadipate-semialdehyde dehydrogenase (NADPH) (EC 1.2.1.31), encoded by COBRAProtein463 [YALI1E07676g] and COBRAProtein464 [YALI1E11510g].
- H+_p+1 + NADPH + L-glutamate + L-allysine <-> H2O + NADP(+)_C21H28N7O17P3 + L-saccharopine in the cytoplasm. saccharopine dehydrogenase (NADP, L-glutamate forming) (EC 1.5.1.10, 1.5.1.9), encoded by COBRAProtein616 [YALI1D29481g].
- acetyl-CoA + 2-oxoglutarate + H2O -> coenzyme A + homocitrate in the nucleus. homocitrate synthase (EC 2.3.3.14), encoded by COBRAProtein421 [YALI1F38776g].
- H2O + acetyl-CoA + 2-oxoglutarate -> coenzyme A + homocitrate in the mitochondria. homocitrate synthase (EC 2.3.3.14), encoded by COBRAProtein421 [YALI1F38776g].
- homocitrate <-> H2O + but-1-ene-1,2,4-tricarboxylic acid + 3 H+_p+1 in the mitochondria. 2-methylcitrate dehydratase (EC 4.2.1.114, 4.2.1.79), encoded by COBRAProtein33 [YALI1E03387g].
- H2O + but-1-ene-1,2,4-tricarboxylic acid + 3 H+_p+1 <-> homoisocitrate in the mitochondria. homoacontinate hydratase (EC 4.2.1.36), encoded by COBRAProtein33 [YALI1E03387g].
- NAD + homoisocitrate -> 2 H+_p+1 + NADH + carbon dioxide + 2-oxoadipic acid in the mitochondria. homoisocitrate dehydrogenase (EC 1.1.1.87, 1.1.1.155, 1.1.1.286), encoded by COBRAProtein423 [YALI1D13238g].